Aminobenzoate degradation in Leptospira borgpetersenii serovar Hardjo-bovis str. L550
Subsystem of 355276.3 (emmamglass/PATHGENN), a genome-scale metabolic model of Leptospira borgpetersenii serovar Hardjo-bovis str. L550. It holds 4 reactions and 6 genes.
The model file names no subsystems; reactions are grouped by the subsystem or pathway that their identifiers have in BiGG, VMH, KEGG or MetaCyc, so a group may be only a fragment of its pathway.
The model names genes by KEGG entries, such as din:Selin_2041. These are probably homologs, not this organism's own genes.

reaction | equation | compartment | EC | gene rule | PMID
rxn00921_c: 4-Hydroxybenzoate Carboxy-Lyase (Phenol-Forming) | 4-Hydroxybenzoate + H+ → Phenol + CO2 | cytosol | 4.1.1.61 | din:Selin_2041 or lbj:LBJ_1297 or lbj:LBJ_1291 | -
rxn01034_c: Benzoyl phosphate phosphohydrolase | Benzoyl phosphate + H2O → Phosphate + H+ + Benzoate | cytosol | 3.6.1.7 | lbj:LBJ_0416 | -
rxn27618_c: 4-Nitrophenylphosphatase | 4-Nitrophenyl phosphate + H2O ⇌ PNP + Phosphate | cytosol | 3.1.3.1, 3.1.3.2, 3.1.3.41 | tvu:AB849_002275 | -
rxn03869_c: Acylamide aminohydrolase | Benzamide + H2O → NH3 + Benzoate | cytosol | 3.5.1.4 | lagg:B0E33_10030 | -

Genes: din:Selin_2041, lbj:LBJ_1297, lbj:LBJ_1291, lbj:LBJ_0416, tvu:AB849_002275, lagg:B0E33_10030